One subsystem of Path2Models BMID000000141534, a genome-scale metabolic model of Desulfobulbus propionicus (strain ATCC 33891 / DSM 2032 / 1pr3): 18 reactions and 22 genes.
The model assigns no subsystems; reactions are grouped by the KEGG pathway of their KEGG reaction, so a group may be only a fragment of its pathway. Arrows are two-way because the pipeline did not curate directions.

reaction | equation | compartment | EC | gene rule | PMID
D-glycero-beta-D-manno-heptose-7-phosphate aldose-ketose-isomerase | sedoheptulose 7-phosphate(2-) <-> D-glycero-beta-D-manno-heptose 7-phosphate | intracellular | 5.3.1.28 | Despr_2573 | -
D-glycero-beta-D-manno-heptose 1,7-bisphosphate 7-phosphohydrolase | D-glycero-beta-D-manno-heptose 1,7-bisphosphate + H2O <-> D-glycero-beta-D-manno-heptose 1-phosphate + phosphate | intracellular | 3.1.3.82 | Despr_1621 or MetaCyc_GH80_1647_MONOMER | -
ATP:D-glycero-beta-D-manno-heptose 1-phosphate adenylyltransferase | H(+) + D-glycero-beta-D-manno-heptose 1-phosphate + ATP <-> diphosphate(3-) + ADP-D-glycero-D-manno-heptose(2-) | intracellular | 2.7.7.70 | MetaCyc_GH80_2840_MONOMER | -
ADP-D-glycero-D-manno-heptose 6-epimerase | ADP-D-glycero-D-manno-heptose(2-) <-> ADP-L-glycero-beta-D-manno-heptose | intracellular | 5.1.3.20 | Despr_3129 or MetaCyc_GH80_3181_MONOMER | -
CTP:3-deoxy-D-manno-octulosonate cytidylyltransferase | H(+) + diphosphate(3-) + CMP-3-deoxy-D-manno-octulosonate <-> CTP(3-) + 3-deoxy-D-manno-octulosonate | intracellular | 2.7.7.38 | Despr_1066 or MetaCyc_GH80_1085_MONOMER | -
3-Deoxy-D-manno-octulosonate-8-phosphate 8-phosphohydrolase | phosphate + 3-deoxy-D-manno-octulosonate <-> 8-phosphonato-3-deoxy-D-manno-oct-2-ulosonate(3-) + H2O | intracellular | 3.1.3.45 | Despr_3321 or MetaCyc_GH80_3379_MONOMER | -
phosphoenolpyruvate:D-arabinose-5-phosphate C-(1-carboxyvinyl)transferase (phosphate-hydrolysing, 2-carboxy-2-oxoethyl-forming) | D-arabinose 5-phosphate + H2O + phosphoenolpyruvate <-> 8-phosphonato-3-deoxy-D-manno-oct-2-ulosonate(3-) + phosphate | intracellular | 2.5.1.55, 4.1.2.16 | Despr_3320 or MetaCyc_GH80_3378_MONOMER | -
UDP-3-O-[(3R)-3-hydroxymyristoyl]-N-acetylglucosamine amidohydrolase | H2O + UDP-3-O-[(3R)-3-hydroxytetradecanoyl]-N-acetyl-alpha-D-glucosamine <-> UDP-3-O-[(3R)-3-hydroxytetradecanoyl]-D-glucosamine(1-) + acetate | intracellular | 3.5.1.108 | Despr_1585 or MetaCyc_GH80_1611_MONOMER | -
(3R)-3-hydroxymyristoyl-[acyl-carrier protein]:UDP-3-O-[(3R)-3-hydroxymyristoyl]-alpha-D-glucosamine N-acetyltransferase | UDP-2,3-bis(3-hydroxytetradecanoyl)-D-glucosamine(2-) + holo-[acyl-carrier protein] <-> (3R)-3-Hydroxytetradecanoyl-[acyl-carrier protein] + UDP-3-O-[(3R)-3-hydroxytetradecanoyl]-D-glucosamine(1-) | intracellular | 2.3.1.191 | Despr_1311 | -
(R)-3-Hydroxytetradecanoly-[acyl-carrier-protein]:UDP-N-acetyl-glucosamine 3-O-(3-hydroxytetradecanoyl)transferase | UDP-3-O-[(3R)-3-hydroxytetradecanoyl]-N-acetyl-alpha-D-glucosamine + holo-[acyl-carrier protein] <-> (3R)-3-Hydroxytetradecanoyl-[acyl-carrier protein] + UDP-N-acetyl-alpha-D-glucosamine(2-) | intracellular | 2.3.1.129 | Despr_1313 | -
D-glycero-alpha-D-manno-heptose 1,7-bisphosphate 7-phosphohydrolase | H2O + D-glycero-alpha-D-manno-heptose 1,7-bisphosphate <-> D-glycero-alpha-D-manno-heptose 1-phosphate + phosphate | intracellular | 3.1.3.83 | Despr_1621 | -
D-glycero-alpha-D-manno-heptose 7-phosphate aldose-ketose-isomerase | sedoheptulose 7-phosphate(2-) <-> D-glycero-alpha-D-manno-heptose 7-phosphate | intracellular | 5.3.1.28 | Despr_2573 | -
R05146 | (KDO)2-(lauroyl)-lipid IVA + holo-[acyl-carrier protein] <-> a dodecanoyl-[acp] + (KDO)2-lipid IVA | intracellular | 2.3.1.- | - | -
CMP-3-deoxy-D-manno-oct-2-ulosonate:(KDO)-lipid IVA 3-deoxy-D-manno-oct-2-ulosonate transferase | H(+) + CMP + (KDO)2-lipid IVA <-> (KDO)-lipid IVA + CMP-3-deoxy-D-manno-octulosonate | intracellular | 2.4.99.13 | Despr_0927 or Despr_2326 | -
CMP-3-deoxy-D-manno-oct-2-ulosonate:lipid IVA 3-deoxy-D-manno-oct-2-ulosonate transferase | H(+) + (KDO)-lipid IVA + CMP <-> lipid IVA(4-) + CMP-3-deoxy-D-manno-octulosonate | intracellular | 2.4.99.12 | Despr_0927 or Despr_2326 | -
ATP:2,3,2',3'-tetrakis(3-hydroxytetradecanoyl)-D-glucosaminyl-beta-D-1,6-glucosaminyl-alpha-phosphate 4-O'-phosphotransferase | H(+) + lipid IVA(4-) + ADP <-> lipid A disaccharide + ATP | intracellular | 2.7.1.130 | Despr_1584 or MetaCyc_GH80_1610_MONOMER | -
UDP-2,3-bis(3-hydroxytetradecanoyl)glucosamine:2,3-bis-(3-hydroxytetradecanoyl)-alpha-D-glucosaminyl-1-phosphate 2,3-bis(3-hydroxytetradecanoyl)-glucosaminyltransferase | H(+) + lipid A disaccharide + UDP <-> UDP-2,3-bis(3-hydroxytetradecanoyl)-D-glucosamine(2-) + lipid X(2-) | intracellular | 2.4.1.182 | Despr_1577 or MetaCyc_GH80_1603_MONOMER | -
UDP-2,3-bis[(3R)-3-hydroxymyristoyl]-alpha-D-glucosamine 2,3-bis[(3R)-3-hydroxymyristoyl]-beta-D-glucosaminyl 1-phosphate phosphohydrolase | 2 H(+) + lipid X(2-) + UMP(2-) <-> UDP-2,3-bis(3-hydroxytetradecanoyl)-D-glucosamine(2-) + H2O | intracellular | 3.6.1.54 | - | -

Genes: Despr_1066, MetaCyc_GH80_1085_MONOMER, Despr_3321, MetaCyc_GH80_3379_MONOMER, Despr_1584, MetaCyc_GH80_1610_MONOMER, Despr_1577, MetaCyc_GH80_1603_MONOMER, Despr_2573, Despr_1621, MetaCyc_GH80_1647_MONOMER, Despr_0927, Despr_2326, Despr_3129, MetaCyc_GH80_3181_MONOMER, Despr_3320, MetaCyc_GH80_3378_MONOMER, Despr_1311, Despr_1585, MetaCyc_GH80_1611_MONOMER, Despr_1313, MetaCyc_GH80_2840_MONOMER

Subsystem: Lipopolysaccharide biosynthesis